Alanine, aspartate and glutamate metabolism in an organism or community that the file does not name
Subsystem of Model Exported from COBRA Toolbox (emilpaulitz/PCM), a genome-scale metabolic model of an organism or community that the file does not name. It holds 40 reactions and 16 genes.

- adenylo-succinate → Adenosine 5-monophosphate + Fumarate in the chloroplast. N6-(1,2-dicarboxyethyl)AMP AMP-lyase (fumarate-forming) (EC 4.3.2.2), encoded by ATKyr_1_1G41430.
- L-Arginine + 2 H+, proton + Fumarate → N-(L-Arginino)succinate in the chloroplast. 2-(Nomega-L-arginino)succinate arginine-lyase (fumarate-forming) (reversible) (EC 4.3.2.1), encoded by ATKyr_1_5G19190.
- N-(L-Arginino)succinate → L-Arginine + 2 H+, proton + Fumarate in the chloroplast. 2-(Nomega-L-arginino)succinate arginine-lyase (fumarate-forming) (EC 4.3.2.1), encoded by ATKyr_1_5G19190.
- Nicotinamide adenine dinucleotide - reduced + alpha-Ketoglutarate, 2-Oxoglutarate + Glutamine + H+, proton → 2 Glutamate + Nicotinamide adenine dinucleotide in the chloroplast. L-glutamate:NAD+ oxidoreductase (transaminating) (EC 1.4.1.14), encoded by ATKyr_1_5G52350.
- H2O, water + Glutamate + Nicotinamide adenine dinucleotide → Nicotinamide adenine dinucleotide - reduced + alpha-Ketoglutarate, 2-Oxoglutarate + H+, proton + Ammonia in the chloroplast. L-glutamate:NAD+ oxidoreductase (deaminating), encoded by ATKyr_1_5G52350. Imported from aragem model, gpr from Uniprot
- Nicotinamide adenine dinucleotide phosphate - reduced + alpha-Ketoglutarate, 2-Oxoglutarate + Glutamine + H+, proton → Nicotinamide adenine dinucleotide phosphate + 2 Glutamate in the chloroplast. L-glutamate:NADP+ oxidoreductase (transaminating) (EC 1.4.1.13), encoded by ATKyr_1_5G52350.
- Glutamate + H+, proton → 4-Aminobutanoate + CO2, carbon dioxide in the chloroplast. L-glutamate 1-carboxy-lyase (4-aminobutanoate-forming), no gene assigned. Evidence and GPR from Uniprot or BRENDA
- alpha-Ketoglutarate, 2-Oxoglutarate + H+, proton + 4-Aminobutanoate → Glutamate + Succinate semialdehyde in the chloroplast. 4-aminobutanoate:2-oxoglutarate aminotransferase, no gene assigned. Evidence and GPR from Uniprot or BRENDA
- Glutamate + Oxaloacetate → alpha-Ketoglutarate, 2-Oxoglutarate + Aspartate in the chloroplast. L-Aspartate:2-oxoglutarate aminotransferase (reversible) (EC 2.6.1.1), encoded by ATKyr_1_2G23420.
- Nicotinamide adenine dinucleotide - reduced + alpha-Ketoglutarate, 2-Oxoglutarate + H+, proton + Ammonia → H2O, water + Glutamate + Nicotinamide adenine dinucleotide in the chloroplast. L-glutamate:NAD+ oxidoreductase (deaminating) (reversible), encoded by ATKyr_1_5G52350. Imported from aragem model, gpr from Uniprot
- H2O, water + 2 Adenosine 5-triphosphate + CO2, carbon dioxide + Ammonia → 2 Adenosine 5-diphosphate + Orthophosphate + 3 H+, proton + Carbamoyl phosphate in the chloroplast. carbon-dioxide:ammonia ligase (ADP-forming,carbamate-phosphorylating), encoded by ATKyr_1_1G36640. Imported from aragem model, gpr from Uniprot
- Aspartate + H+, proton → D-Aspartate in the chloroplast. aspartate racemase, no gene assigned. Evidence and GPR from Uniprot or BRENDA
- Glutamate + H+, proton + D-Glucosamine 6-phosphate → Glutamine + D-Fructose 6-phosphate in the chloroplast. L-glutamine:D-fructose-6-phosphate isomerase (deaminating); (reversible), no gene assigned. Evidence and GPR from Uniprot or BRENDA
- H2O, water + Glutamine → Glutamate + Ammonia in the chloroplast. L-glutamine amidohydrolase (EC 1.4.7.1, 2.6.1.85, 6.3.4.2, 6.3.5.5), encoded by ATKyr_1_2G29550.
- Glutamate + Oxaloacetate → alpha-Ketoglutarate, 2-Oxoglutarate + Aspartate in the chloroplast. L-Aspartate:2-oxoglutarate aminotransferase (reversible) (EC 2.6.1.1), encoded by ATKyr_1_4G39250.
- alpha-Ketoglutarate, 2-Oxoglutarate + Aspartate → Glutamate + Oxaloacetate in the chloroplast. L-Aspartate:2-oxoglutarate aminotransferase (EC 2.6.1.1), encoded by ATKyr_1_2G23420.
- Diphosphate, Pyrophosphate + Glutamate + 5-phospho-beta-D-ribosylaminium → H2O, water + Glutamine + 5-Phosphoribosyl 1-pyrophosphate in the chloroplast. 5-phosphoribosylamine:diphosphate phospho-alpha-D-ribosyltransferase (glutamate-amidating) (EC 2.4.2.14), encoded by ATKyr_1_2G18080.
- H2O, water + Glutamine → Glutamate + Ammonia in the chloroplast. L-glutamine amidohydrolase (EC 1.4.7.1, 2.6.1.85, 6.3.4.2, 6.3.5.5), encoded by ATKyr_1_2G41660.
- Diphosphate, Pyrophosphate + Glutamate + 5-phospho-beta-D-ribosylaminium → H2O, water + Glutamine + 5-Phosphoribosyl 1-pyrophosphate in the chloroplast. 5-phosphoribosylamine:diphosphate phospho-alpha-D-ribosyltransferase (glutamate-amidating) (EC 2.4.2.14), encoded by ATKyr_1_4G42110.
- H2O, water + Glutamine → Glutamate + Ammonia in the chloroplast. L-glutamine amidohydrolase (EC 1.4.7.1, 2.6.1.85, 6.3.4.2, 6.3.5.5), encoded by ATKyr_1_5G12970.
- Diphosphate, Pyrophosphate + Glutamate + 5-phospho-beta-D-ribosylaminium → H2O, water + Glutamine + 5-Phosphoribosyl 1-pyrophosphate in the chloroplast. 5-phosphoribosylamine:diphosphate phospho-alpha-D-ribosyltransferase (glutamate-amidating) (EC 2.4.2.14), encoded by ATKyr_1_4G46130.
- H2O, water + Glutamine → Glutamate + Ammonia in the chloroplast. L-glutamine amidohydrolase (EC 1.4.7.1, 2.6.1.85, 6.3.4.2, 6.3.5.5), encoded by ATKyr_1_5G52350.
- Glutamate + Succinate semialdehyde → alpha-Ketoglutarate, 2-Oxoglutarate + H+, proton + 4-Aminobutanoate in the chloroplast. 4-aminobutanoate:2-oxoglutarate aminotransferase (reversible), no gene assigned. Evidence and GPR from Uniprot or BRENDA
- alpha-Ketoglutarate, 2-Oxoglutarate + Aspartate → Glutamate + Oxaloacetate in the chloroplast. L-Aspartate:2-oxoglutarate aminotransferase (EC 2.6.1.1), encoded by ATKyr_1_4G39250.
- Oxaloacetate + L-Alanine → Pyruvate + Aspartate in the chloroplast. Asp aminotransferase (EC 2.6.1.12), encoded by ATKyr_1_2G23420.
- Pyruvate + Aspartate → Oxaloacetate + L-Alanine in the chloroplast. Asp aminotransferase (reversible) (EC 2.6.1.12), encoded by ATKyr_1_2G23420.
- Oxaloacetate + L-Alanine → Pyruvate + Aspartate in the chloroplast. Asp aminotransferase (EC 2.6.1.12), encoded by ATKyr_1_4G39250.
- Pyruvate + Aspartate → Oxaloacetate + L-Alanine in the chloroplast. Asp aminotransferase (reversible) (EC 2.6.1.12), encoded by ATKyr_1_4G39250.
- H2O, water + O2, oxygen + Aspartate → Hydrogen peroxide + Oxaloacetate + Ammonia in the chloroplast. L-Aspartic acid:oxygen oxidoreductase (deaminating) (EC 1.4.3.16), encoded by ATKyr_1_5G22530.
- H2O, water + Adenosine 5-triphosphate + Aspartate + Glutamine → Adenosine 5-monophosphate + Diphosphate, Pyrophosphate + Glutamate + H+, proton + L-Asparagine in the chloroplast. L-aspartate:L-glutamine amido-ligase (AMP-forming) (EC 6.3.5.4), no gene assigned.
- H2O, water + L-Asparagine → Aspartate + Ammonia in the chloroplast. L-asparagine amidohydrolase, no gene assigned. Evidence and GPR from Uniprot or BRENDA
- Adenosine 5-triphosphate + Aspartate + L-Citrulline → Adenosine 5-monophosphate + Diphosphate, Pyrophosphate + N-(L-Arginino)succinate in the chloroplast. L-Citrulline:L-aspartate ligase (AMP-forming) (EC 6.3.4.5), encoded by ATKyr_1_4G32150.
- H2O, water + 2-Oxoglutaramate → alpha-Ketoglutarate, 2-Oxoglutarate + H+, proton + Ammonia in the chloroplast. 2-oxoglutaramate amidohydrolase, encoded by ATKyr_1_5G20230. Imported from aragem model, gpr from Uniprot
- H2O, water + 2-Oxosuccinamate → Oxaloacetate + H+, proton + Ammonia in the chloroplast. 2-oxosuccinamate amidohydrolase, encoded by ATKyr_1_5G20230. Imported from aragem model, gpr from Uniprot
- H2O, water + Succinate semialdehyde + Nicotinamide adenine dinucleotide → Nicotinamide adenine dinucleotide - reduced + Succinate + H+, proton in the chloroplast. succinate-semialdehyde:NAD+ oxidoreductase, no gene assigned. Evidence and GPR from Uniprot or BRENDA
- H2O, water + Glutamine + 5-Phosphoribosyl 1-pyrophosphate → Diphosphate, Pyrophosphate + Glutamate + 5-phospho-beta-D-ribosylaminium in the chloroplast. 5-phosphoribosylamine:diphosphate phospho-alpha-D-ribosyltransferase (glutamate-amidating) (reversible) (EC 2.4.2.14), encoded by ATKyr_1_2G18080.
- H2O, water + Glutamine + 5-Phosphoribosyl 1-pyrophosphate → Diphosphate, Pyrophosphate + Glutamate + 5-phospho-beta-D-ribosylaminium in the chloroplast. 5-phosphoribosylamine:diphosphate phospho-alpha-D-ribosyltransferase (glutamate-amidating) (reversible) (EC 2.4.2.14), encoded by ATKyr_1_4G42110.
- H2O, water + Glutamine + 5-Phosphoribosyl 1-pyrophosphate → Diphosphate, Pyrophosphate + Glutamate + 5-phospho-beta-D-ribosylaminium in the chloroplast. 5-phosphoribosylamine:diphosphate phospho-alpha-D-ribosyltransferase (glutamate-amidating) (reversible) (EC 2.4.2.14), encoded by ATKyr_1_4G46130.
- Glutamine + D-Fructose 6-phosphate → Glutamate + H+, proton + D-Glucosamine 6-phosphate in the chloroplast. L-glutamine:D-fructose-6-phosphate isomerase (deaminating);, no gene assigned. Evidence and GPR from Uniprot or BRENDA
- adenylo-succinate → Adenosine 5-monophosphate + Fumarate in the chloroplast. N6-(1,2-dicarboxyethyl)AMP AMP-lyase (fumarate-forming) (EC 4.3.2.2), encoded by ATKyr_1_4G25870.